208479.0 (lanl/friendlyNets): Peptidoglycan biosynthesis
Organism: Enterocloster bolteae
7 reactions and 5 genes.
The model file names no subsystems; reactions are grouped by the subsystem or pathway that their identifiers have in BiGG, VMH, KEGG or MetaCyc, so a group may be only a fragment of its pathway.

1. UDP-N-acetylmuramoyl-L-alanyl-D-glutamyl-L-lysine:alanyl-D-alanine, EC 6.3.2.10
   Ala-Ala + UDP-N-acetylmuramoyl-L-alanyl-gamma-D-glutamyl-L-lysine + ATP -> ADP + Phosphate + H+ + UDPMurAc(oyl-L-Ala-D-gamma-Glu-L-Lys-D-Ala-D-Ala)  (cytosol)
   Genes: UOX71702.1

2. UDPMurAc(oyl-L-Ala-D-gamma-Glu-L-Lys-D-Ala-D-Ala):undecaprenyl-phosphate phospho-N-acetylmuramoyl-pentapeptide-transferase, EC 2.7.8.13
   Undecaprenylphosphate + UDPMurAc(oyl-L-Ala-D-gamma-Glu-L-Lys-D-Ala-D-Ala) <-> MurAc(oyl-L-Ala-D-gamma-Glu-L-Lys-D-Ala-D-Ala)-diphospho- undecaprenol + UMP  (cytosol)
   Genes: UOX72623.1

3. UDP-N-acetylmuramoyl-L-alanyl-gamma-D-glutamyl-meso-2,6-diaminopimeloyl-D-alanyl-D-alanine:undecaprenyl-phosphate phospho-N-acetylmuramoyl-pentapeptide-transferase, EC 2.7.8.13
   UDP-N-acetylmuramoyl-L-alanyl-D-glutamyl-6-carboxy-L-lysyl-D-alanyl- D-alanine + Undecaprenylphosphate <-> UMP + Undecaprenyl-diphospho-N-acetylmuramoyl-L-alanyl-D-glutamyl-meso-2-6-diaminopimeloyl-D-alanyl-D-alanine  (cytosol)
   Genes: UOX72623.1

4. UDP-N-acetyl-D-glucosamine:undecaprenyl-diphospho-N-acetylmuramoyl-L-alanyl-gamma-D-glutamyl-meso-2,6-diaminopimeloyl-D-alanyl-D-alanine 4-beta-N-acetylglucosaminlytransferase, EC 2.4.1.227
   UDP-N-acetylglucosamine + Undecaprenyl-diphospho-N-acetylmuramoyl-L-alanyl-D-glutamyl-meso-2-6-diaminopimeloyl-D-alanyl-D-alanine <-> UDP + Undecaprenyl-diphospho-N-acetylmuramoyl--N-acetylglucosamine-L-ala-D-glu-meso-2-6-diaminopimeloyl-D-ala-D-ala  (cytosol)
   Genes: UOX69189.1

5. UDP-N-acetyl-D-glucosamine:N-acetyl-alpha-D-muramyl(oyl-L-Ala-gamma-D-Glu-L-Lys-D-Ala-D-Ala)-diphosphoundecaprenol 4-beta-N-acetylglucosaminlytransferase, EC 2.4.1.227
   UDP-N-acetylglucosamine + MurAc(oyl-L-Ala-D-gamma-Glu-L-Lys-D-Ala-D-Ala)-diphospho- undecaprenol <-> UDP + Undecaprenyl-diphospho-N-acetylmuramoyl-(N-acetylglucosamine)-L-alanyl-gamma-D-glutamyl-L-lysyl-D-alanyl-D-alanine  (cytosol)
   Genes: UOX69189.1

6. Undecaprenyl-diphospho-N-acetylmuramoyl-(N-acetylglucosamine)-L-alanyl-gamma-D-glutamyl-L-lysyl-D-alanyl-D-alanine:ammonia ligase (ADP-forming), EC 6.3.5.-
   Undecaprenyl-diphospho-N-acetylmuramoyl-(N-acetylglucosamine)-L-alanyl-gamma-D-glutamyl-L-lysyl-D-alanyl-D-alanine + ATP + NH3 -> Undecaprenyl-diphospho-N-acetylmuramoyl-(N-acetylglucosamine)-L-alanyl-D-isoglutaminyl-L-lysyl-D-alanyl-D-alanine + ADP + Phosphate + H+  (cytosol)
   Genes: UOX68223.1

7. Undecaprenyl-diphosphate phosphohydrolase, EC 3.6.1.27
   H2O + Bactoprenyl diphosphate -> Phosphate + 2 H+ + Undecaprenylphosphate  (cytosol)
   Genes: UOX70755.1